A KEGG organism pathway
Organism: Desulfitobacterium hafniense Y51 (Prokaryotes > Bacteria > Clostridia > Desulfitobacterium) (part 1 of 6)
The steps and any description are KEGG's general ones. This genome's genes are matched to them by orthology.

Reaction sequence 1
1. Acetyl-[acyl-carrier protein] + Malonyl-[acyl-carrier protein] <=> Acetoacetyl-[acp]. Acetyl-[acyl-carrier protein] + Malonyl-[acyl-carrier protein] <=> Acetoacetyl-[acp] + CO2 + Acyl-carrier protein (R04355, EC 2.3.1.179). Catalysed by 3-oxoacyl-[acyl-carrier-protein] synthase II: DSY2657.
2. Acetoacetyl-[acp] <=> (3R)-3-Hydroxybutanoyl-[acyl-carrier protein]. (3R)-3-Hydroxybutanoyl-[acyl-carrier protein] + NADP+ <=> Acetoacetyl-[acp] + NADPH + H+ (R04533, EC 1.1.1.100). Catalysed by 3-oxoacyl-[acyl-carrier protein] reductase: DSY0638, DSY2211, DSY2660, DSY3788.
3. (3R)-3-Hydroxybutanoyl-[acyl-carrier protein] <=> But-2-enoyl-[acyl-carrier protein]. (3R)-3-Hydroxybutanoyl-[acyl-carrier protein] <=> But-2-enoyl-[acyl-carrier protein] + H2O (R04428, EC 4.2.1.59). Catalysed by 3-hydroxyacyl-[acyl-carrier-protein] dehydratase: DSY4881.
4. But-2-enoyl-[acyl-carrier protein] <=> Butyryl-[acp]. Butyryl-[acp] + NAD+ <=> But-2-enoyl-[acyl-carrier protein] + NADH + H+ (R04429, EC 1.3.1.9). Catalysed by enoyl-[acyl-carrier protein] reductase II: DSY2662.
5. Butyryl-[acp] + Malonyl-[acyl-carrier protein] <=> 3-Oxohexanoyl-[acp]. Butyryl-[acp] + Malonyl-[acyl-carrier protein] <=> 3-Oxohexanoyl-[acp] + CO2 + Acyl-carrier protein (R04952, EC 2.3.1.179). Catalysed by 3-oxoacyl-[acyl-carrier-protein] synthase II: DSY2657.
6. 3-Oxohexanoyl-[acp] <=> (3R)-3-Hydroxyhexanoyl-[acyl-carrier protein]. (3R)-3-Hydroxyhexanoyl-[acyl-carrier protein] + NADP+ <=> 3-Oxohexanoyl-[acp] + NADPH + H+ (R04953, EC 1.1.1.100). Catalysed by 3-oxoacyl-[acyl-carrier protein] reductase: DSY0638, DSY2211, DSY2660, DSY3788.
7. (3R)-3-Hydroxyhexanoyl-[acyl-carrier protein] <=> trans-Hex-2-enoyl-[acp]. (3R)-3-Hydroxyhexanoyl-[acyl-carrier protein] <=> trans-Hex-2-enoyl-[acp] + H2O (R04954, EC 4.2.1.59). Catalysed by 3-hydroxyacyl-[acyl-carrier-protein] dehydratase: DSY4881.
8. trans-Hex-2-enoyl-[acp] <=> Hexanoyl-[acp]. Hexanoyl-[acp] + NAD+ <=> trans-Hex-2-enoyl-[acp] + NADH + H+ (R04955, EC 1.3.1.9). Catalysed by enoyl-[acyl-carrier protein] reductase II: DSY2662.
9. Hexanoyl-[acp] + Malonyl-[acyl-carrier protein] <=> 3-Oxooctanoyl-[acp]. Hexanoyl-[acp] + Malonyl-[acyl-carrier protein] <=> 3-Oxooctanoyl-[acp] + CO2 + Acyl-carrier protein (R04957, EC 2.3.1.179). Catalysed by 3-oxoacyl-[acyl-carrier-protein] synthase II: DSY2657.
10. 3-Oxooctanoyl-[acp] <=> (3R)-3-Hydroxyoctanoyl-[acyl-carrier protein]. (3R)-3-Hydroxyoctanoyl-[acyl-carrier protein] + NADP+ <=> 3-Oxooctanoyl-[acp] + NADPH + H+ (R04536, EC 1.1.1.100). Catalysed by 3-oxoacyl-[acyl-carrier protein] reductase: DSY0638, DSY2211, DSY2660, DSY3788.
11. (3R)-3-Hydroxyoctanoyl-[acyl-carrier protein] <=> trans-Oct-2-enoyl-[acp]. (3R)-3-Hydroxyoctanoyl-[acyl-carrier protein] <=> trans-Oct-2-enoyl-[acp] + H2O (R04537, EC 4.2.1.59). Catalysed by 3-hydroxyacyl-[acyl-carrier-protein] dehydratase: DSY4881.
12. trans-Oct-2-enoyl-[acp] <=> Octanoyl-[acp]. Octanoyl-[acp] + NAD+ <=> trans-Oct-2-enoyl-[acp] + NADH + H+ (R04958, EC 1.3.1.9). Catalysed by enoyl-[acyl-carrier protein] reductase II: DSY2662.
13. Octanoyl-[acp] + Malonyl-[acyl-carrier protein] <=> 3-Oxodecanoyl-[acp]. Octanoyl-[acp] + Malonyl-[acyl-carrier protein] <=> 3-Oxodecanoyl-[acp] + CO2 + Acyl-carrier protein (R04960, EC 2.3.1.179). Catalysed by 3-oxoacyl-[acyl-carrier-protein] synthase II: DSY2657.
14. 3-Oxodecanoyl-[acp] <=> (3R)-3-Hydroxydecanoyl-[acyl-carrier protein]. (3R)-3-Hydroxydecanoyl-[acyl-carrier protein] + NADP+ <=> 3-Oxodecanoyl-[acp] + NADPH (R04534, EC 1.1.1.100). Catalysed by 3-oxoacyl-[acyl-carrier protein] reductase: DSY0638, DSY2211, DSY2660, DSY3788.
15. (3R)-3-Hydroxydecanoyl-[acyl-carrier protein] <=> trans-Dec-2-enoyl-[acp]. (3R)-3-Hydroxydecanoyl-[acyl-carrier protein] <=> trans-Dec-2-enoyl-[acp] + H2O (R04535, EC 4.2.1.59). Catalysed by 3-hydroxyacyl-[acyl-carrier-protein] dehydratase: DSY4881.
16. trans-Dec-2-enoyl-[acp] <=> Decanoyl-[acp]. Decanoyl-[acp] + NAD+ <=> trans-Dec-2-enoyl-[acp] + NADH + H+ (R04961, EC 1.3.1.9). Catalysed by enoyl-[acyl-carrier protein] reductase II: DSY2662.
17. Decanoyl-[acp] + Malonyl-[acyl-carrier protein] <=> 3-Oxododecanoyl-[acp]. Decanoyl-[acp] + Malonyl-[acyl-carrier protein] <=> 3-Oxododecanoyl-[acp] + CO2 + Acyl-carrier protein (R04963, EC 2.3.1.179). Catalysed by 3-oxoacyl-[acyl-carrier-protein] synthase II: DSY2657.
18. 3-Oxododecanoyl-[acp] <=> (3R)-3-Hydroxydodecanoyl-[acyl-carrier protein]. (3R)-3-Hydroxydodecanoyl-[acyl-carrier protein] + NADP+ <=> 3-Oxododecanoyl-[acp] + NADPH + H+ (R04964, EC 1.1.1.100). Catalysed by 3-oxoacyl-[acyl-carrier protein] reductase: DSY0638, DSY2211, DSY2660, DSY3788.
19. (3R)-3-Hydroxydodecanoyl-[acyl-carrier protein] <=> trans-Dodec-2-enoyl-[acp]. (3R)-3-Hydroxydodecanoyl-[acyl-carrier protein] <=> trans-Dodec-2-enoyl-[acp] + H2O (R04965, EC 4.2.1.59). Catalysed by 3-hydroxyacyl-[acyl-carrier-protein] dehydratase: DSY4881.
20. trans-Dodec-2-enoyl-[acp] <=> Dodecanoyl-[acyl-carrier protein]. Dodecanoyl-[acyl-carrier protein] + NAD+ <=> trans-Dodec-2-enoyl-[acp] + NADH + H+ (R04724, EC 1.3.1.9). Catalysed by enoyl-[acyl-carrier protein] reductase II: DSY2662.
21. Dodecanoyl-[acyl-carrier protein] + Malonyl-[acyl-carrier protein] <=> 3-Oxotetradecanoyl-[acp]. Dodecanoyl-[acyl-carrier protein] + Malonyl-[acyl-carrier protein] <=> 3-Oxotetradecanoyl-[acp] + CO2 + Acyl-carrier protein (R04726, EC 2.3.1.179). Catalysed by 3-oxoacyl-[acyl-carrier-protein] synthase II: DSY2657.
22. 3-Oxotetradecanoyl-[acp] <=> (3R)-3-Hydroxytetradecanoyl-[acyl-carrier protein]. (3R)-3-Hydroxytetradecanoyl-[acyl-carrier protein] + NADP+ <=> 3-Oxotetradecanoyl-[acp] + NADPH + H+ (R04566, EC 1.1.1.100). Catalysed by 3-oxoacyl-[acyl-carrier protein] reductase: DSY0638, DSY2211, DSY2660, DSY3788.
23. (3R)-3-Hydroxytetradecanoyl-[acyl-carrier protein] <=> trans-Tetradec-2-enoyl-[acp]. (3R)-3-Hydroxytetradecanoyl-[acyl-carrier protein] <=> trans-Tetradec-2-enoyl-[acp] + H2O (R04568, EC 4.2.1.59). Catalysed by 3-hydroxyacyl-[acyl-carrier-protein] dehydratase: DSY4881.
24. trans-Tetradec-2-enoyl-[acp] <=> Tetradecanoyl-[acp]. Tetradecanoyl-[acp] + NAD+ <=> trans-Tetradec-2-enoyl-[acp] + NADH + H+ (R04966, EC 1.3.1.9). Catalysed by enoyl-[acyl-carrier protein] reductase II: DSY2662.
25. Tetradecanoyl-[acp] + Malonyl-[acyl-carrier protein] <=> 3-Oxohexadecanoyl-[acp]. Tetradecanoyl-[acp] + Malonyl-[acyl-carrier protein] <=> 3-Oxohexadecanoyl-[acp] + CO2 + Acyl-carrier protein (R04968, EC 2.3.1.179). Catalysed by 3-oxoacyl-[acyl-carrier-protein] synthase II: DSY2657.
26. 3-Oxohexadecanoyl-[acp] <=> (3R)-3-Hydroxypalmitoyl-[acyl-carrier protein]. (3R)-3-Hydroxypalmitoyl-[acyl-carrier protein] + NADP+ <=> 3-Oxohexadecanoyl-[acp] + NADPH + H+ (R04543, EC 1.1.1.100). Catalysed by 3-oxoacyl-[acyl-carrier protein] reductase: DSY0638, DSY2211, DSY2660, DSY3788.
27. (3R)-3-Hydroxypalmitoyl-[acyl-carrier protein] <=> trans-Hexadec-2-enoyl-[acp]. (3R)-3-Hydroxypalmitoyl-[acyl-carrier protein] <=> trans-Hexadec-2-enoyl-[acp] + H2O (R04544, EC 4.2.1.59). Catalysed by 3-hydroxyacyl-[acyl-carrier-protein] dehydratase: DSY4881.
28. trans-Hexadec-2-enoyl-[acp] <=> Hexadecanoyl-[acp]. Hexadecanoyl-[acp] + NAD+ <=> trans-Hexadec-2-enoyl-[acp] + NADH + H+ (R04969, EC 1.3.1.9). Catalysed by enoyl-[acyl-carrier protein] reductase II: DSY2662.

Reaction sequence 2
1. Pyruvate <=> (S)-2-Acetolactate. (S)-2-Acetolactate + CO2 <=> 2 Pyruvate (R00226, EC 2.2.1.6). Catalysed by acetolactate synthase I/II/III large subunit: DSY0016, DSY1366, DSY2458, DSY4166; acetolactate synthase I/III small subunit: DSY0015, DSY1367, DSY2457.
2. (S)-2-Acetolactate <=> 3-Hydroxy-3-methyl-2-oxobutanoic acid (R05071, EC 1.1.1.86). Catalysed by ketol-acid reductoisomerase: DSY1368.
3. 3-Hydroxy-3-methyl-2-oxobutanoic acid => (R)-2,3-Dihydroxy-3-methylbutanoate. (R)-2,3-Dihydroxy-3-methylbutanoate + NADP+ <=> 3-Hydroxy-3-methyl-2-oxobutanoic acid + NADPH + H+ (R04440, EC 1.1.1.86). Catalysed by ketol-acid reductoisomerase: DSY1368.
- Alternative to steps 2-3: (S)-2-Acetolactate => (R)-2,3-Dihydroxy-3-methylbutanoate. (R)-2,3-Dihydroxy-3-methylbutanoate + NADP+ <=> (S)-2-Acetolactate + NADPH + H+ (R04439, EC 1.1.1.86). Catalysed by ketol-acid reductoisomerase: DSY1368.
4. (R)-2,3-Dihydroxy-3-methylbutanoate <=> 3-Methyl-2-oxobutanoic acid. (R)-2,3-Dihydroxy-3-methylbutanoate <=> 3-Methyl-2-oxobutanoic acid + H2O (R04441, EC 4.2.1.9). Catalysed by dihydroxy-acid dehydratase: DSY1365, DSY3452.
5. 3-Methyl-2-oxobutanoic acid <=> L-Valine. L-Valine + 2-Oxoglutarate <=> 3-Methyl-2-oxobutanoic acid + L-Glutamate (R01214, EC 2.6.1.42). Catalysed by branched-chain amino acid aminotransferase: DSY1364.
6. New starting compound: 2-Oxobutanoate <=> (S)-2-Aceto-2-hydroxybutanoate. Pyruvate + 2-Oxobutanoate <=> (S)-2-Aceto-2-hydroxybutanoate + CO2 (R08648, EC 2.2.1.6). Catalysed by acetolactate synthase I/II/III large subunit: DSY0016, DSY1366, DSY2458, DSY4166; acetolactate synthase I/III small subunit: DSY0015, DSY1367, DSY2457.
7. (S)-2-Aceto-2-hydroxybutanoate <=> (R)-3-Hydroxy-3-methyl-2-oxopentanoate (R05069, EC 1.1.1.86). Catalysed by ketol-acid reductoisomerase: DSY1368.
8. (R)-3-Hydroxy-3-methyl-2-oxopentanoate => (R)-2,3-Dihydroxy-3-methylpentanoate. (R)-2,3-Dihydroxy-3-methylpentanoate + NADP+ <=> (R)-3-Hydroxy-3-methyl-2-oxopentanoate + NADPH + H+ (R05068, EC 1.1.1.86). Catalysed by ketol-acid reductoisomerase: DSY1368.
9. (R)-2,3-Dihydroxy-3-methylpentanoate <=> (S)-3-Methyl-2-oxopentanoic acid. (R)-2,3-Dihydroxy-3-methylpentanoate <=> (S)-3-Methyl-2-oxopentanoic acid + H2O (R05070, EC 4.2.1.9). Catalysed by dihydroxy-acid dehydratase: DSY1365, DSY3452.
10. (S)-3-Methyl-2-oxopentanoic acid <=> L-Isoleucine. L-Isoleucine + 2-Oxoglutarate <=> (S)-3-Methyl-2-oxopentanoic acid + L-Glutamate (R02199, EC 2.6.1.42). Catalysed by branched-chain amino acid aminotransferase: DSY1364.

Reaction sequence 3
1. 5-Phospho-alpha-D-ribose 1-diphosphate <=> 1-(5-Phospho-D-ribosyl)-ATP. 1-(5-Phospho-D-ribosyl)-ATP + Diphosphate <=> ATP + 5-Phospho-alpha-D-ribose 1-diphosphate (R01071, EC 2.4.2.17). Catalysed by ATP phosphoribosyltransferase: DSY3914; ATP phosphoribosyltransferase regulatory subunit: DSY3916.
2. 1-(5-Phospho-D-ribosyl)-ATP <=> Phosphoribosyl-AMP. 1-(5-Phospho-D-ribosyl)-ATP + H2O <=> Phosphoribosyl-AMP + Diphosphate (R04035, EC 3.6.1.31). Catalysed by phosphoribosyl-AMP cyclohydrolase / phosphoribosyl-ATP pyrophosphohydrolase: DSY3907.
3. Phosphoribosyl-AMP <=> 5-(5-Phospho-D-ribosylaminoformimino)-1-(5-phosphoribosyl)-imidazole-4-carboxamide. Phosphoribosyl-AMP + H2O <=> 5-(5-Phospho-D-ribosylaminoformimino)-1-(5-phosphoribosyl)-imidazole-4-carboxamide (R04037, EC 3.5.4.19). Catalysed by phosphoribosyl-AMP cyclohydrolase / phosphoribosyl-ATP pyrophosphohydrolase: DSY3907.
4. 5-(5-Phospho-D-ribosylaminoformimino)-1-(5-phosphoribosyl)-imidazole-4-carboxamide <=> N-(5'-Phospho-D-1'-ribulosylformimino)-5-amino-1-(5''-phospho-D-ribosyl)-4-imidazolecarboxamide (R04640, EC 5.3.1.16). Catalysed by phosphoribosylformimino-5-aminoimidazole carboxamide ribotide isomerase: DSY3909.
5. N-(5'-Phospho-D-1'-ribulosylformimino)-5-amino-1-(5''-phospho-D-ribosyl)-4-imidazolecarboxamide <=> D-erythro-1-(Imidazol-4-yl)glycerol 3-phosphate. N-(5'-Phospho-D-1'-ribulosylformimino)-5-amino-1-(5''-phospho-D-ribosyl)-4-imidazolecarboxamide + L-Glutamine <=> D-erythro-1-(Imidazol-4-yl)glycerol 3-phosphate + 1-(5'-Phosphoribosyl)-5-amino-4-imidazolecarboxamide + L-Glutamate (R04558, EC 4.3.2.10). Catalysed by imidazole glycerol-phosphate synthase subunit HisF: DSY3908; imidazole glycerol-phosphate synthase subunit HisH: DSY3910.
6. D-erythro-1-(Imidazol-4-yl)glycerol 3-phosphate <=> 3-(Imidazol-4-yl)-2-oxopropyl phosphate. D-erythro-1-(Imidazol-4-yl)glycerol 3-phosphate <=> 3-(Imidazol-4-yl)-2-oxopropyl phosphate + H2O (R03457, EC 4.2.1.19). Catalysed by imidazoleglycerol-phosphate dehydratase: DSY3911.
7. 3-(Imidazol-4-yl)-2-oxopropyl phosphate <=> L-Histidinol phosphate. L-Histidinol phosphate + 2-Oxoglutarate <=> 3-(Imidazol-4-yl)-2-oxopropyl phosphate + L-Glutamate (R03243, EC 2.6.1.9). Catalysed by histidinol-phosphate aminotransferase: DSY3912.
8. L-Histidinol phosphate <=> L-Histidinol. L-Histidinol phosphate + H2O <=> L-Histidinol + Orthophosphate (R03013, EC 3.1.3.15). Catalysed by histidinol-phosphatase (PHP family): DSY1025, DSY2929.
9. L-Histidinol <=> L-Histidinal. L-Histidinol + NAD+ <=> L-Histidinal + NADH + H+ (R03012, EC 1.1.1.23). Catalysed by histidinol dehydrogenase: DSY3913.
10. L-Histidinal <=> L-Histidine. L-Histidinal + H2O + NAD+ <=> L-Histidine + NADH + H+ (R01163, EC 1.1.1.23). Catalysed by histidinol dehydrogenase: DSY3913.

Reaction sequence 4
1. alpha-D-Glucose <=> alpha-D-Glucose 6-phosphate. ATP + alpha-D-Glucose <=> ADP + alpha-D-Glucose 6-phosphate (R01786, EC 2.7.1.2). Catalysed by glucokinase: DSY2007.
2. alpha-D-Glucose 6-phosphate <=> D-Fructose 6-phosphate (R13199, EC 5.3.1.9). Catalysed by glucose-6-phosphate isomerase: DSY2034.
3. D-Fructose 6-phosphate <=> D-Fructose 1,6-bisphosphate. ATP + D-Fructose 6-phosphate <=> ADP + D-Fructose 1,6-bisphosphate (R00756, EC 2.7.1.11). Catalysed by 6-phosphofructokinase 1: DSY1839; ATP-dependent phosphofructokinase / diphosphate-dependent phosphofructokinase: DSY1413, DSY1501.
4. D-Fructose 1,6-bisphosphate <=> Glycerone phosphate + D-Glyceraldehyde 3-phosphate (R01068, EC 4.1.2.13). Catalysed by fructose-bisphosphate aldolase, class II: DSY4939.
5. Glycerone phosphate <=> D-Glyceraldehyde 3-phosphate. D-Glyceraldehyde 3-phosphate <=> Glycerone phosphate (R01015, EC 5.3.1.1). Catalysed by triosephosphate isomerase (TIM): DSY1505, DSY4840.
6. D-Glyceraldehyde 3-phosphate <=> 3-Phospho-D-glyceroyl phosphate. D-Glyceraldehyde 3-phosphate + Orthophosphate + NAD+ <=> 3-Phospho-D-glyceroyl phosphate + NADH + H+ (R01061, EC 1.2.1.12). Catalysed by glyceraldehyde 3-phosphate dehydrogenase (phosphorylating): DSY1507, gapA (DSY1609), DSY1634.
7. 3-Phospho-D-glyceroyl phosphate <=> 3-Phospho-D-glycerate. ATP + 3-Phospho-D-glycerate <=> ADP + 3-Phospho-D-glyceroyl phosphate (R01512, EC 2.7.2.3). Catalysed by phosphoglycerate kinase: DSY4841.
8. 3-Phospho-D-glycerate <=> 2-Phospho-D-glycerate. 2-Phospho-D-glycerate <=> 3-Phospho-D-glycerate (R01518, EC 5.4.2.12). Catalysed by 2,3-bisphosphoglycerate-independent phosphoglycerate mutase: DSY4839.
9. 2-Phospho-D-glycerate <=> Phosphoenolpyruvate. 2-Phospho-D-glycerate <=> Phosphoenolpyruvate + H2O (R00658, EC 4.2.1.11). Catalysed by enolase 1/2/3: DSY0989, DSY4838.
10. Phosphoenolpyruvate <=> Pyruvate. ATP + Pyruvate <=> ADP + Phosphoenolpyruvate (R00200, EC 2.7.1.40). Catalysed by pyruvate kinase: pyk (DSY1608).

Reaction sequence 5 (genes listed for only part of it)
1. L-Aspartate <=> 4-Phospho-L-aspartate. ATP + L-Aspartate <=> ADP + 4-Phospho-L-aspartate (R00480, EC 2.7.2.4). Catalysed by aspartate kinase: DSY2077, DSY2499.
2. 4-Phospho-L-aspartate <=> L-Aspartate 4-semialdehyde. L-Aspartate 4-semialdehyde + Orthophosphate + NADP+ <=> 4-Phospho-L-aspartate + NADPH + H+ (R02291, EC 1.2.1.11). Catalysed by aspartate-semialdehyde dehydrogenase: DSY2500.
3. L-Aspartate 4-semialdehyde <=> L-Homoserine. L-Homoserine + NAD+ <=> L-Aspartate 4-semialdehyde + NADH + H+ (R01773, EC 1.1.1.3). Catalysed by homoserine dehydrogenase: DSY1363, DSY3981. Alternatively: L-Homoserine + NADP+ <=> L-Aspartate 4-semialdehyde + NADPH + H+ (R01775, EC 1.1.1.3). Catalysed by homoserine dehydrogenase: DSY1363, DSY3981.
4. L-Homoserine <=> O-Succinyl-L-homoserine. Succinyl-CoA + L-Homoserine <=> CoA + O-Succinyl-L-homoserine (R01777, EC 2.3.1.46). Catalysed by homoserine O-succinyltransferase/O-acetyltransferase: DSY4686.
5. O-Succinyl-L-homoserine <=> L-Cystathionine. O-Succinyl-L-homoserine + L-Cysteine <=> L-Cystathionine + Succinate (R03260, EC 2.5.1.48). Catalysed by cystathionine gamma-synthase: DSY3983.
6. From the product of step 3: L-Homoserine <=> O-Phospho-L-homoserine. ATP + L-Homoserine <=> ADP + O-Phospho-L-homoserine (R01771, EC 2.7.1.39). Catalysed by homoserine kinase: DSY1362.
7. O-Phospho-L-homoserine <=> L-Cystathionine. Reaction R13363. No gene is listed for this step.
8. L-Cystathionine <=> L-Homocysteine. L-Cystathionine + H2O <=> L-Homocysteine + Ammonia + Pyruvate (R01286, EC 4.4.1.13). Catalysed by cysteine-S-conjugate beta-lyase: DSY3054.
9. L-Homocysteine <=> L-Methionine. 5-Methyltetrahydrofolate + L-Homocysteine <=> Tetrahydrofolate + L-Methionine (R00946, EC 2.1.1.13). Catalysed by 5-methyltetrahydrofolate--homocysteine methyltransferase: DSY1509, DSY3646, DSY4482.

Reaction sequence 6
1. L-Aspartate <=> 4-Phospho-L-aspartate. Reaction R00480 (DSY2077, DSY2499), as in step 1 of reaction sequence 5.
2. 4-Phospho-L-aspartate <=> L-Aspartate 4-semialdehyde. Reaction R02291 (DSY2500), as in step 2 of reaction sequence 5.
3. L-Aspartate 4-semialdehyde <=> (2S,4S)-4-Hydroxy-2,3,4,5-tetrahydrodipicolinate. L-Aspartate 4-semialdehyde + Pyruvate <=> (2S,4S)-4-Hydroxy-2,3,4,5-tetrahydrodipicolinate + H2O (R10147, EC 4.3.3.7). Catalysed by 4-hydroxy-tetrahydrodipicolinate synthase: DSY2498.
4. (2S,4S)-4-Hydroxy-2,3,4,5-tetrahydrodipicolinate <=> 2,3,4,5-Tetrahydrodipicolinate. 2,3,4,5-Tetrahydrodipicolinate + NAD+ + H2O <=> (2S,4S)-4-Hydroxy-2,3,4,5-tetrahydrodipicolinate + NADH + H+ (R04198, EC 1.17.1.8). Catalysed by 4-hydroxy-tetrahydrodipicolinate reductase: DSY2503. Alternatively: 2,3,4,5-Tetrahydrodipicolinate + NADP+ + H2O <=> (2S,4S)-4-Hydroxy-2,3,4,5-tetrahydrodipicolinate + NADPH + H+ (R04199, EC 1.17.1.8). Catalysed by 4-hydroxy-tetrahydrodipicolinate reductase: DSY2503.
5. 2,3,4,5-Tetrahydrodipicolinate <=> LL-2,6-Diaminoheptanedioate. LL-2,6-Diaminoheptanedioate + 2-Oxoglutarate <=> 2,3,4,5-Tetrahydrodipicolinate + L-Glutamate + H2O (R07613, EC 2.6.1.83). Catalysed by LL-diaminopimelate aminotransferase: DSY1935, DSY3402.
6. LL-2,6-Diaminoheptanedioate <=> meso-2,6-Diaminoheptanedioate (R02735, EC 5.1.1.7). Catalysed by diaminopimelate epimerase: DSY2743.
7. meso-2,6-Diaminoheptanedioate <=> L-Lysine. meso-2,6-Diaminoheptanedioate <=> L-Lysine + CO2 (R00451, EC 4.1.1.20). Catalysed by diaminopimelate decarboxylase: DSY4977.

Reaction sequence 7
1. Oxaloacetate <=> Phosphoenolpyruvate. ATP + Oxaloacetate <=> ADP + Phosphoenolpyruvate + CO2 (R00341, EC 4.1.1.49). Catalysed by phosphoenolpyruvate carboxykinase (ATP): pck (DSY4203).
2. Phosphoenolpyruvate <=> 2-Phospho-D-glycerate. Reaction R00658 (DSY0989, DSY4838), as in step 9 of reaction sequence 4.
3. 2-Phospho-D-glycerate <=> 3-Phospho-D-glycerate. Reaction R01518 (DSY4839), as in step 8 of reaction sequence 4.
4. 3-Phospho-D-glycerate <=> 3-Phospho-D-glyceroyl phosphate. Reaction R01512 (DSY4841), as in step 7 of reaction sequence 4.
5. 3-Phospho-D-glyceroyl phosphate <=> D-Glyceraldehyde 3-phosphate. Reaction R01061 (DSY1507, gapA, DSY1634), as in step 6 of reaction sequence 4.
6. D-Glyceraldehyde 3-phosphate <=> Glycerone phosphate. Reaction R01015 (DSY1505, DSY4840), as in step 5 of reaction sequence 4.
7. Glycerone phosphate + D-Glyceraldehyde 3-phosphate <=> D-Fructose 1,6-bisphosphate. Reaction R01068 (DSY4939), as in step 4 of reaction sequence 4.
8. D-Fructose 1,6-bisphosphate <=> D-Fructose 6-phosphate. D-Fructose 1,6-bisphosphate + H2O <=> D-Fructose 6-phosphate + Orthophosphate (R00762, EC 3.1.3.11). Catalysed by fructose-1,6-bisphosphatase II: DSY4937.

Reaction sequence 8
1. CO2 <=> CO. CO + H2O + 2 Oxidized ferredoxin <=> CO2 + 2 Reduced ferredoxin + 2 H+ (R07157, EC 1.2.7.4). Catalysed by anaerobic carbon-monoxide dehydrogenase iron sulfur subunit: DSY0978, DSY1992, DSY2629, DSY4443; anaerobic carbon-monoxide dehydrogenase catalytic subunit: DSY1653, DSY2630, DSY4173, DSY4442.
2. From the substrate of step 1: CO2 <=> Formate. Formate + NADP+ <=> CO2 + NADPH + H+ (R00134, EC 1.17.1.10). Catalysed by formate dehydrogenase (NADP+) alpha subunit: fdhF (DSY3968).
3. Formate + Tetrahydrofolate <=> 10-Formyltetrahydrofolate. Tetrahydrofolate + Formate + ATP <=> ADP + Orthophosphate + 10-Formyltetrahydrofolate (R00943, EC 6.3.4.3). Catalysed by formate--tetrahydrofolate ligase: DSY0205, DSY0605.
4. 10-Formyltetrahydrofolate <=> 5,10-Methenyltetrahydrofolate. 5,10-Methenyltetrahydrofolate + H2O <=> 10-Formyltetrahydrofolate + H+ (R01655, EC 3.5.4.9). Catalysed by methylenetetrahydrofolate dehydrogenase (NADP+) / methenyltetrahydrofolate cyclohydrolase: DSY0607, DSY2356; methenyltetrahydrofolate cyclohydrolase: DSY0606, DSY2355.
5. 5,10-Methenyltetrahydrofolate <=> 5,10-Methylenetetrahydrofolate. 5,10-Methylenetetrahydrofolate + NADP+ <=> 5,10-Methenyltetrahydrofolate + NADPH (R01220, EC 1.5.1.5). Catalysed by methylenetetrahydrofolate dehydrogenase (NADP+) / methenyltetrahydrofolate cyclohydrolase: DSY0607, DSY2356.
6. 5,10-Methylenetetrahydrofolate <=> 5-Methyltetrahydrofolate. 5-Methyltetrahydrofolate + NAD+ <=> 5,10-Methylenetetrahydrofolate + NADH + H+ (R07168, EC 1.5.1.54). Catalysed by methylenetetrahydrofolate reductase (NADH): DSY0138.
7. CO + 5-Methyltetrahydrofolate => Tetrahydrofolate + Acetyl-CoA. 5-Methyltetrahydrofolate + Co(I) corrinoid protein + H+ <=> Methyl-Co(III) corrinoid protein + Tetrahydrofolate (R02289, EC 2.1.1.258, 2.1.1.378). Catalysed by 5-methyltetrahydrofolate corrinoid/iron sulfur protein methyltransferase: DSY0589, DSY1268, DSY1647, DSY2719, DSY4702, DSY4754, DSY4972; [methyl-Co(III) glycine betaine-specific corrinoid protein]---tetrahydrofolate methyltransferase: DSY3157. Then: Acetyl-CoA + Co(I) corrinoid protein + H+ <=> CO + Methyl-Co(III) corrinoid protein + CoA (R08433, EC 2.3.1.169). Catalysed by acetyl-CoA synthase: DSY1652. Alternatively: Tetrahydrofolate + Acetyl-CoA <=> 5-Methyltetrahydrofolate + CoA + CO (R10243, EC 2.1.1.258, 2.3.1.169). Catalysed by acetyl-CoA decarbonylase/synthase, CODH/ACS complex subunit delta: DSY1648; acetyl-CoA decarbonylase/synthase, CODH/ACS complex subunit gamma: DSY1651; acetyl-CoA synthase: DSY1652; 5-methyltetrahydrofolate corrinoid/iron sulfur protein methyltransferase: DSY0589, DSY1268, DSY1647, DSY2719, DSY4702, DSY4754, DSY4972.

Reaction sequence 9
1. D-Fructose 6-phosphate <=> D-Glucosamine 6-phosphate. L-Glutamine + D-Fructose 6-phosphate <=> L-Glutamate + D-Glucosamine 6-phosphate (R00768, EC 2.6.1.16). Catalysed by glutamine---fructose-6-phosphate transaminase (isomerizing): DSY4485.
2. D-Glucosamine 6-phosphate <=> alpha-D-Glucosamine 1-phosphate. alpha-D-Glucosamine 1-phosphate <=> D-Glucosamine 6-phosphate (R02060, EC 5.4.2.10). Catalysed by phosphoglucosamine mutase: DSY4486.
3. alpha-D-Glucosamine 1-phosphate <=> N-Acetyl-alpha-D-glucosamine 1-phosphate. Acetyl-CoA + alpha-D-Glucosamine 1-phosphate <=> CoA + N-Acetyl-alpha-D-glucosamine 1-phosphate (R05332, EC 2.3.1.157). Catalysed by bifunctional UDP-N-acetylglucosamine pyrophosphorylase / glucosamine-1-phosphate N-acetyltransferase: DSY0152.
4. N-Acetyl-alpha-D-glucosamine 1-phosphate <=> UDP-N-acetyl-alpha-D-glucosamine. UTP + N-Acetyl-alpha-D-glucosamine 1-phosphate <=> Diphosphate + UDP-N-acetyl-alpha-D-glucosamine (R00416, EC 2.7.7.23). Catalysed by bifunctional UDP-N-acetylglucosamine pyrophosphorylase / glucosamine-1-phosphate N-acetyltransferase: DSY0152.
5. UDP-N-acetyl-alpha-D-glucosamine <=> UDP-N-acetyl-3-(1-carboxyvinyl)-D-glucosamine. Phosphoenolpyruvate + UDP-N-acetyl-alpha-D-glucosamine <=> UDP-N-acetyl-3-(1-carboxyvinyl)-D-glucosamine + Orthophosphate (R00660, EC 2.5.1.7). Catalysed by UDP-N-acetylglucosamine 1-carboxyvinyltransferase: DSY2905, DSY4909.
6. UDP-N-acetyl-3-(1-carboxyvinyl)-D-glucosamine <=> UDP-N-acetylmuramate. UDP-N-acetylmuramate + NAD+ <=> UDP-N-acetyl-3-(1-carboxyvinyl)-D-glucosamine + NADH + H+ (R03191, EC 1.3.1.98). Catalysed by UDP-N-acetylmuramate dehydrogenase: DSY2906. Alternatively: UDP-N-acetylmuramate + NADP+ <=> UDP-N-acetyl-3-(1-carboxyvinyl)-D-glucosamine + NADPH + H+ (R03192, EC 1.3.1.98). Catalysed by UDP-N-acetylmuramate dehydrogenase: DSY2906.

Reaction sequence 10
1. Chorismate <=> Anthranilate. Chorismate + Ammonia <=> Anthranilate + Pyruvate + H2O (R00985, EC 4.1.3.27). Catalysed by anthranilate synthase component I: DSY3202; anthranilate synthase component II: DSY3203. Alternatively: Chorismate + L-Glutamine <=> Anthranilate + Pyruvate + L-Glutamate (R00986, EC 4.1.3.27). Catalysed by anthranilate synthase component I: DSY3202; anthranilate synthase component II: DSY3203.
2. Anthranilate <=> N-(5-Phospho-D-ribosyl)anthranilate. N-(5-Phospho-D-ribosyl)anthranilate + Diphosphate <=> Anthranilate + 5-Phospho-alpha-D-ribose 1-diphosphate (R01073, EC 2.4.2.18). Catalysed by anthranilate phosphoribosyltransferase: DSY3199.
3. N-(5-Phospho-D-ribosyl)anthranilate <=> 1-(2-Carboxyphenylamino)-1-deoxy-D-ribulose 5-phosphate (R03509, EC 5.3.1.24). Catalysed by phosphoribosylanthranilate isomerase: DSY3198.
4. 1-(2-Carboxyphenylamino)-1-deoxy-D-ribulose 5-phosphate <=> Indoleglycerol phosphate. 1-(2-Carboxyphenylamino)-1-deoxy-D-ribulose 5-phosphate <=> Indoleglycerol phosphate + CO2 + H2O (R03508, EC 4.1.1.48). Catalysed by indole-3-glycerol phosphate synthase: DSY3197.
5. Indoleglycerol phosphate <=> L-Tryptophan. L-Serine + Indoleglycerol phosphate <=> L-Tryptophan + D-Glyceraldehyde 3-phosphate + H2O (R02722, EC 4.2.1.20). Catalysed by tryptophan synthase alpha chain: DSY3201; tryptophan synthase beta chain: DSY3200; tryptophan synthase beta chain: DSY4462.

Reaction sequence 11
1. L-Glutamate <=> N-Acetyl-L-glutamate. Acetyl-CoA + L-Glutamate <=> CoA + N-Acetyl-L-glutamate (R00259, EC 2.3.1.1). Catalysed by amino-acid N-acetyltransferase: DSY1929; glutamate N-acetyltransferase / amino-acid N-acetyltransferase: DSY0761; N-acetylglutamate synthase: DSY1415.
2. N-Acetyl-L-glutamate <=> N-Acetyl-L-glutamate 5-phosphate. ATP + N-Acetyl-L-glutamate <=> ADP + N-Acetyl-L-glutamate 5-phosphate (R02649, EC 2.7.2.8). Catalysed by acetylglutamate kinase: DSY0762.
3. N-Acetyl-L-glutamate 5-phosphate <=> N-Acetyl-L-glutamate 5-semialdehyde. N-Acetyl-L-glutamate 5-semialdehyde + Orthophosphate + NADP+ <=> N-Acetyl-L-glutamate 5-phosphate + NADPH + H+ (R03443, EC 1.2.1.38). Catalysed by N-acetyl-gamma-glutamyl-phosphate reductase: DSY0760.
4. N-Acetyl-L-glutamate 5-semialdehyde <=> N-Acetylornithine. N-Acetylornithine + 2-Oxoglutarate <=> N-Acetyl-L-glutamate 5-semialdehyde + L-Glutamate (R02283, EC 2.6.1.11). Catalysed by acetylornithine/N-succinyldiaminopimelate aminotransferase: DSY0763.
5. N-Acetylornithine <=> L-Ornithine. N-Acetylornithine + L-Glutamate <=> L-Ornithine + N-Acetyl-L-glutamate (R02282, EC 2.3.1.35). Catalysed by glutamate N-acetyltransferase / amino-acid N-acetyltransferase: DSY0761.

Reaction sequence 12
1. IMP <=> Xanthosine 5'-phosphate. IMP + NAD+ + H2O <=> Xanthosine 5'-phosphate + NADH + H+ (R01130, EC 1.1.1.205). Catalysed by IMP dehydrogenase: DSY2052.
2. Xanthosine 5'-phosphate <=> GMP. ATP + Xanthosine 5'-phosphate + Ammonia <=> AMP + Diphosphate + GMP (R01230, EC 6.3.5.2). Catalysed by GMP synthase (glutamine-hydrolysing): DSY3938. Alternatively: ATP + Xanthosine 5'-phosphate + L-Glutamine + H2O <=> AMP + Diphosphate + GMP + L-Glutamate (R01231, EC 6.3.5.2). Catalysed by GMP synthase (glutamine-hydrolysing): DSY3938.
3. GMP <=> GDP. ATP + GMP <=> ADP + GDP (R00332, EC 2.7.4.8). Catalysed by guanylate kinase: DSY2729.
4. GDP <=> GTP. ATP + GDP <=> ADP + GTP (R00330, EC 2.7.4.6). Catalysed by nucleoside-diphosphate kinase: DSY0202.

Reaction sequence 13
1. UMP <=> UDP. ATP + UMP <=> ADP + UDP (R00158, EC 2.7.4.22). Catalysed by uridylate kinase: DSY2544.
2. UDP <=> UTP. ATP + UDP <=> ADP + UTP (R00156, EC 2.7.4.6). Catalysed by nucleoside-diphosphate kinase: DSY0202.
3. UTP <=> CTP. ATP + UTP + Ammonia <=> ADP + Orthophosphate + CTP (R00571, EC 6.3.4.2). Catalysed by CTP synthase: DSY4944. Alternatively: ATP + UTP + L-Glutamine + H2O <=> ADP + Orthophosphate + CTP + L-Glutamate (R00573, EC 6.3.4.2). Catalysed by CTP synthase: DSY4944.
4. CTP <=> CDP. ATP + CDP <=> ADP + CTP (R00570, EC 2.7.4.6). Catalysed by nucleoside-diphosphate kinase: DSY0202.

Reaction sequence 14
1. L-Aspartate <=> Iminoaspartate. L-Aspartate + Oxygen <=> Iminoaspartate + Hydrogen peroxide (R00481, EC 1.4.3.16). Catalysed by L-aspartate oxidase: nadB (DSY0213).
2. Iminoaspartate <=> Quinolinate. Quinolinate + 2 H2O + Orthophosphate <=> Iminoaspartate + Glycerone phosphate (R04292, EC 2.5.1.72). Catalysed by quinolinate synthase: nadA (DSY4411).
3. Quinolinate <=> Nicotinate D-ribonucleotide. Nicotinate D-ribonucleotide + Diphosphate + CO2 <=> Quinolinate + 5-Phospho-alpha-D-ribose 1-diphosphate (R03348, EC 2.4.2.19). Catalysed by nicotinate-nucleotide pyrophosphorylase (carboxylating): nadC (DSY0214).
4. Nicotinate D-ribonucleotide <=> Deamino-NAD+. ATP + Nicotinate D-ribonucleotide <=> Diphosphate + Deamino-NAD+ (R03005, EC 2.7.7.18). Catalysed by nicotinate-nucleotide adenylyltransferase: nadD (DSY3161).
5. Deamino-NAD+ <=> NAD+. ATP + Deamino-NAD+ + Ammonia <=> AMP + Diphosphate + NAD+ (R00189, EC 6.3.1.5). Catalysed by NAD+ synthase: nadE (DSY0788).

Reaction sequence 15
1. L-Valine <=> 3-Methyl-2-oxobutanoic acid. Reaction R01214 (DSY1364), as in step 5 of reaction sequence 2.
2. 3-Methyl-2-oxobutanoic acid <=> 2-Dehydropantoate. 5,10-Methylenetetrahydrofolate + 3-Methyl-2-oxobutanoic acid + H2O <=> Tetrahydrofolate + 2-Dehydropantoate (R01226, EC 2.1.2.11). Catalysed by 3-methyl-2-oxobutanoate hydroxymethyltransferase: DSY0428.
3. 2-Dehydropantoate <=> (R)-Pantoate. (R)-Pantoate + NADP+ <=> 2-Dehydropantoate + NADPH + H+ (R02472, EC 1.1.1.169). Catalysed by 2-dehydropantoate 2-reductase: DSY0361, DSY2000, DSY3549, DSY4724, DSY4775.
4. New starting compound: L-Aspartate <=> beta-Alanine. L-Aspartate <=> beta-Alanine + CO2 (R00489, EC 4.1.1.11). Catalysed by aspartate 1-decarboxylase: DSY0212.
5. (R)-Pantoate + beta-Alanine <=> Pantothenate. ATP + (R)-Pantoate + beta-Alanine <=> AMP + Diphosphate + Pantothenate (R02473, EC 6.3.2.1). Catalysed by pantoate--beta-alanine ligase: DSY0211.

Reaction sequence 16
1. D-Fructose 6-phosphate + D-Glyceraldehyde 3-phosphate <=> D-Erythrose 4-phosphate + D-Xylulose 5-phosphate (R01067, EC 2.2.1.1). Catalysed by transketolase: DSY4867, DSY4868.
2. D-Erythrose 4-phosphate + D-Fructose 6-phosphate <=> Sedoheptulose 7-phosphate + D-Glyceraldehyde 3-phosphate. Sedoheptulose 7-phosphate + D-Glyceraldehyde 3-phosphate <=> D-Erythrose 4-phosphate + D-Fructose 6-phosphate (R08575, EC 2.2.1.2). Catalysed by transaldolase: DSY4938.

The pathway described above: Metabolic pathways - Desulfitobacterium hafniense Y51
KEGG pathway dsy01100
Class: Pathway map
